Cardiolipin Biosynthesis CL(20:4(5Z,8Z,11Z,14Z)/22:5(7Z,10Z,13Z,16Z,19Z)/22:5(4Z,7Z,10Z,13Z,16Z)/18:2(9Z,12Z)) (SMP0029773, PW030650)

Organism: Homo sapiens
Category: Metabolic

Reactions and transport
1. NADH + Dihydroxyacetone phosphate + Hydrogen Ion => NAD + Glycerol 3-phosphate; catalyst: Glycerol-3-phosphate dehydrogenase [NAD(+)], cytoplasmic (GPD1)
2. Arachidonyl-CoA + Glycerol 3-phosphate => Coenzyme A + LPA(20:4(5Z,8Z,11Z,14Z)/0:0); catalyst: Glycerol-3-phosphate acyltransferase 1, mitochondrial (GPAM)
3. Clupanodonoyl-CoA + LPA(20:4(5Z,8Z,11Z,14Z)/0:0) => Coenzyme A + PA(20:4(5Z,8Z,11Z,14Z)/22:5(7Z,10Z,13Z,16Z,19Z)); catalyst: 1-acyl-sn-glycerol-3-phosphate acyltransferase epsilon (AGPAT5)
4. Cytidine triphosphate + PA(20:4(5Z,8Z,11Z,14Z)/22:5(7Z,10Z,13Z,16Z,19Z)) => CDP-DG(20:4(5Z,8Z,11Z,14Z)/22:5(7Z,10Z,13Z,16Z,19Z)) + Pyrophosphate; catalyst: Phosphatidate cytidylyltransferase 2 (CDS2); EC 2.7.7.41
5. CDP-DG(20:4(5Z,8Z,11Z,14Z)/22:5(7Z,10Z,13Z,16Z,19Z)) + Glycerol 3-phosphate => Cytidine monophosphate + PGP(20:4(5Z,8Z,11Z,14Z)/22:5(7Z,10Z,13Z,16Z,19Z)); catalyst: CDP-diacylglycerol--glycerol-3-phosphate 3-phosphatidyltransferase, mitochondrial (PGS1); EC 2.7.8.5
6. PGP(20:4(5Z,8Z,11Z,14Z)/22:5(7Z,10Z,13Z,16Z,19Z)) + Water => PG(20:4(5Z,8Z,11Z,14Z)/22:5(7Z,10Z,13Z,16Z,19Z)) + Phosphate; catalyst: Phosphatidylglycerophosphatase and protein-tyrosine phosphatase 1 (PTPMT1)
7. PG(20:4(5Z,8Z,11Z,14Z)/22:5(7Z,10Z,13Z,16Z,19Z)) + CDP-DG(22:5(4Z,7Z,10Z,13Z,16Z)/18:2(9Z,12Z)) => Cytidine monophosphate + CL(20:4(5Z,8Z,11Z,14Z)/22:5(7Z,10Z,13Z,16Z,19Z)/22:5(4Z,7Z,10Z,13Z,16Z)/18:2(9Z,12Z)); catalyst: Cardiolipin synthase (CRLS1)

Linked pathways
Glycolysis via Dihydroxyacetone phosphate

Proteins
Phosphatidate cytidylyltransferase 2 (CDS2, O95674); Cardiolipin synthase (CRLS1, Q9UJA2); CDP-diacylglycerol--glycerol-3-phosphate 3-phosphatidyltransferase, mitochondrial (PGS1, Q32NB8); Glycerol-3-phosphate acyltransferase 1, mitochondrial (GPAM, Q9HCL2); Glycerol-3-phosphate dehydrogenase [NAD(+)], cytoplasmic (GPD1, P21695); Phosphatidylglycerophosphatase and protein-tyrosine phosphatase 1 (PTPMT1, Q8WUK0); 1-acyl-sn-glycerol-3-phosphate acyltransferase epsilon (AGPAT5, Q9NUQ2)

Metabolites
Arachidonyl-CoA; CDP-DG(20:4(5Z,8Z,11Z,14Z)/22:5(7Z,10Z,13Z,16Z,19Z)); CDP-DG(22:5(4Z,7Z,10Z,13Z,16Z)/18:2(9Z,12Z)); CL(20:4(5Z,8Z,11Z,14Z)/22:5(7Z,10Z,13Z,16Z,19Z)/22:5(4Z,7Z,10Z,13Z,16Z)/18:2(9Z,12Z)); Clupanodonoyl-CoA; Coenzyme A; Cytidine monophosphate; Cytidine triphosphate; Dihydroxyacetone phosphate; Glycerol 3-phosphate; Hydrogen Ion; LPA(20:4(5Z,8Z,11Z,14Z)/0:0); NAD; NADH; PA(20:4(5Z,8Z,11Z,14Z)/22:5(7Z,10Z,13Z,16Z,19Z)); PG(20:4(5Z,8Z,11Z,14Z)/22:5(7Z,10Z,13Z,16Z,19Z)); PGP(20:4(5Z,8Z,11Z,14Z)/22:5(7Z,10Z,13Z,16Z,19Z)); Phosphate; Pyrophosphate; Water

Summary
Cardiolipin (CL) is an important component of the inner mitochondrial membrane where it constitutes about 20% of the total lipid composition. It is essential for the optimal function of numerous enzymes that are involved in mitochondrial energy metabolism. (Wikipedia) Cardiolipin biosynthesis occurs mainly in the mitochondria, but there also exists an alternative synthesis route for CDP-diacylglycerol that takes place in the endoplasmic reticulum. This second route may supplement this pathway. All membrane-localized enzymes are coloured dark green in the image. First, dihydroxyacetone phosphate (or glycerone phosphate) from glycolysis is used by the cytosolic enzyme glycerol-3-phosphate dehydrogenase [NAD(+)] to synthesize sn-glycerol 3-phosphate. Second, the mitochondrial outer membrane enzyme glycerol-3-phosphate acyltransferase esterifies an acyl-group to the sn-1 position of sn-glycerol 3-phosphate to form 1-acyl-sn-glycerol 3-phosphate (lysophosphatidic acid or LPA). Third, the enzyme 1-acyl-sn-glycerol-3-phosphate acyltransferase converts LPA into phosphatidic acid (PA or 1,2-diacyl-sn-glycerol 3-phosphate) by esterifying an acyl-group to the sn-2 position of the glycerol backbone. PA is then transferred to the inner mitochondrial membrane to continue cardiolipin synthesis. Fourth, magnesium-dependent phosphatidate cytidylyltransferase catalyzes the conversion of PA into CDP-diacylglycerol. Fifth, CDP-diacylglycerol--glycerol-3-phosphate 3-phosphatidyltransferase synthesizes phosphatidylglycerophosphate (PGP). Sixth, phosphatidylglycerophosphatase and protein-tyrosine phosphatase dephosphorylates PGP to form phosphatidylglycerol (PG). Last, cardiolipin synthase catalyzes the synthesis of cardiolipin by transferring a phosphatidyl group from a second CDP-diacylglycerol to PG. It requires a divalent metal cation cofactor.

References
PMID 16678169, PMID 21173190, PMID 22409430, PMID 18238778, PMID 16460752, PMID 24549054, PMID 7772607, PMID 14702039, PMID 17974005